# Purine metabolism - Mycobacterium tuberculosis F11
KEGG pathway mtf00230
Organism: Mycobacterium tuberculosis F11 (Prokaryotes > Bacteria > Actinomycetota > Mycobacterium)
Derived from the reference map by orthology, which does not show that the pathway is active here.
Class: Metabolism > Nucleotide metabolism

## De novo purine biosynthesis, PRPP + glutamine => IMP (module M00048, complete in this genome)
1. 5-Phospho-alpha-D-ribose 1-diphosphate + L-Glutamine => 5-Phosphoribosylamine. 5-Phosphoribosylamine + Diphosphate + L-Glutamate <=> L-Glutamine + 5-Phospho-alpha-D-ribose 1-diphosphate + H2O (R01072, EC 2.4.2.14). Catalysed by amidophosphoribosyltransferase: TBFG_10823.
2. 5-Phosphoribosylamine => 5'-Phosphoribosylglycinamide. ATP + 5-Phosphoribosylamine + Glycine <=> ADP + Orthophosphate + 5'-Phosphoribosylglycinamide (R04144, EC 6.3.4.13). Catalysed by phosphoribosylamine---glycine ligase: TBFG_10787.
3. 5'-Phosphoribosylglycinamide => 5'-Phosphoribosyl-N-formylglycinamide. 10-Formyltetrahydrofolate + 5'-Phosphoribosylglycinamide <=> Tetrahydrofolate + 5'-Phosphoribosyl-N-formylglycinamide (R04325, EC 2.1.2.2). Catalysed by phosphoribosylglycinamide formyltransferase 1: TBFG_10974. Alternatively: Formate + ATP + 5'-Phosphoribosylglycinamide <=> ADP + Orthophosphate + 5'-Phosphoribosyl-N-formylglycinamide (R06974, EC 6.3.1.21). Catalysed by phosphoribosylglycinamide formyltransferase 2: TBFG_10393.
4. 5'-Phosphoribosyl-N-formylglycinamide => 2-(Formamido)-N1-(5'-phosphoribosyl)acetamidine. ATP + 5'-Phosphoribosyl-N-formylglycinamide + L-Glutamine + H2O <=> ADP + Orthophosphate + 2-(Formamido)-N1-(5'-phosphoribosyl)acetamidine + L-Glutamate (R04463, EC 6.3.5.3). Catalysed by phosphoribosylformylglycinamidine synthase subunit PurS: TBFG_10803; phosphoribosylformylglycinamidine synthase subunit PurQ / glutaminase: TBFG_10804; phosphoribosylformylglycinamidine synthase subunit PurL: TBFG_10818.
5. 2-(Formamido)-N1-(5'-phosphoribosyl)acetamidine => Aminoimidazole ribotide. ATP + 2-(Formamido)-N1-(5'-phosphoribosyl)acetamidine <=> ADP + Orthophosphate + Aminoimidazole ribotide (R04208, EC 6.3.3.1). Catalysed by phosphoribosylformylglycinamidine cyclo-ligase: TBFG_10824.
6. Aminoimidazole ribotide => 5-Carboxyamino-1-(5-phospho-D-ribosyl)imidazole. ATP + Aminoimidazole ribotide + HCO3- <=> ADP + Orthophosphate + 5-Carboxyamino-1-(5-phospho-D-ribosyl)imidazole (R07404, EC 6.3.4.18). Catalysed by 5-(carboxyamino)imidazole ribonucleotide synthase: TBFG_13305.
7. 5-Carboxyamino-1-(5-phospho-D-ribosyl)imidazole <=> 1-(5-Phospho-D-ribosyl)-5-amino-4-imidazolecarboxylate (R07405, EC 5.4.99.18). Catalysed by 5-(carboxyamino)imidazole ribonucleotide mutase: TBFG_13304.
8. 1-(5-Phospho-D-ribosyl)-5-amino-4-imidazolecarboxylate <=> 1-(5'-Phosphoribosyl)-5-amino-4-(N-succinocarboxamide)-imidazole. ATP + 1-(5-Phospho-D-ribosyl)-5-amino-4-imidazolecarboxylate + L-Aspartate <=> ADP + Orthophosphate + 1-(5'-Phosphoribosyl)-5-amino-4-(N-succinocarboxamide)-imidazole (R04591, EC 6.3.2.6). Catalysed by phosphoribosylaminoimidazole-succinocarboxamide synthase: TBFG_10795.
9. 1-(5'-Phosphoribosyl)-5-amino-4-(N-succinocarboxamide)-imidazole <=> 1-(5'-Phosphoribosyl)-5-amino-4-imidazolecarboxamide. 1-(5'-Phosphoribosyl)-5-amino-4-(N-succinocarboxamide)-imidazole <=> Fumarate + 1-(5'-Phosphoribosyl)-5-amino-4-imidazolecarboxamide (R04559, EC 4.3.2.2). Catalysed by adenylosuccinate lyase: TBFG_10792.
10. 1-(5'-Phosphoribosyl)-5-amino-4-imidazolecarboxamide => 1-(5'-Phosphoribosyl)-5-formamido-4-imidazolecarboxamide. 10-Formyltetrahydrofolate + 1-(5'-Phosphoribosyl)-5-amino-4-imidazolecarboxamide <=> Tetrahydrofolate + 1-(5'-Phosphoribosyl)-5-formamido-4-imidazolecarboxamide (R04560, EC 2.1.2.3). Catalysed by phosphoribosylaminoimidazolecarboxamide formyltransferase / IMP cyclohydrolase: TBFG_10975.
11. 1-(5'-Phosphoribosyl)-5-formamido-4-imidazolecarboxamide <=> IMP. IMP + H2O <=> 1-(5'-Phosphoribosyl)-5-formamido-4-imidazolecarboxamide (R01127, EC 3.5.4.10). Catalysed by phosphoribosylaminoimidazolecarboxamide formyltransferase / IMP cyclohydrolase: TBFG_10975.

## Guanine ribonucleotide biosynthesis, IMP => GDP,GTP (module M00050, complete in this genome)
1. IMP => Xanthosine 5'-phosphate. IMP + NAD+ + H2O <=> Xanthosine 5'-phosphate + NADH + H+ (R01130, EC 1.1.1.205). Catalysed by IMP dehydrogenase: TBFG_13444, TBFG_13445.
2. Xanthosine 5'-phosphate => GMP. ATP + Xanthosine 5'-phosphate + Ammonia <=> AMP + Diphosphate + GMP (R01230, EC 6.3.5.2). Catalysed by GMP synthase (glutamine-hydrolysing): TBFG_13431. Alternatively: ATP + Xanthosine 5'-phosphate + L-Glutamine + H2O <=> AMP + Diphosphate + GMP + L-Glutamate (R01231, EC 6.3.5.2). Catalysed by GMP synthase (glutamine-hydrolysing): TBFG_13431.
3. GMP <=> GDP. ATP + GMP <=> ADP + GDP (R00332, EC 2.7.4.8). Catalysed by guanylate kinase: TBFG_11418.
4. GDP <=> GTP. ATP + GDP <=> ADP + GTP (R00330, EC 2.7.4.6). Catalysed by nucleoside-diphosphate kinase: TBFG_12472.

## Adenine ribonucleotide biosynthesis, IMP => ADP,ATP (module M00049, complete in this genome)
1. IMP => N6-(1,2-Dicarboxyethyl)-AMP. GTP + IMP + L-Aspartate <=> GDP + Orthophosphate + N6-(1,2-Dicarboxyethyl)-AMP (R01135, EC 6.3.4.4). Catalysed by adenylosuccinate synthase: TBFG_10362.
2. N6-(1,2-Dicarboxyethyl)-AMP => AMP. N6-(1,2-Dicarboxyethyl)-AMP <=> Fumarate + AMP (R01083, EC 4.3.2.2). Catalysed by adenylosuccinate lyase: TBFG_10792.
3. AMP <=> ADP. ATP + AMP <=> 2 ADP (R00127, EC 2.7.4.3). Catalysed by adenylate kinase: TBFG_10747.
4. ADP <=> ATP. ATP + NDP <=> ADP + Nucleoside triphosphate (R00331, EC 2.7.4.6). Catalysed by nucleoside-diphosphate kinase: TBFG_12472.

## Deoxyribonucleotide biosynthesis, ADP/GDP/CDP/UDP => dATP/dGTP/dCTP/dUTP (module M00053, complete in this genome)
1. ADP => dADP. dADP + Thioredoxin disulfide + H2O <=> Thioredoxin + ADP (R02017, EC 1.17.4.1). Catalysed by ribonucleoside-diphosphate reductase alpha chain: TBFG_10580, TBFG_13067; ribonucleoside-diphosphate reductase beta chain: TBFG_10235, TBFG_12012, TBFG_13064.
2. dADP <=> dATP. ATP + dADP <=> ADP + dATP (R01137, EC 2.7.4.6). Catalysed by nucleoside-diphosphate kinase: TBFG_12472.
3. New starting compound: GDP => dGDP. dGDP + Thioredoxin disulfide + H2O <=> GDP + Thioredoxin (R02019, EC 1.17.4.1). Catalysed by ribonucleoside-diphosphate reductase alpha chain: TBFG_10580, TBFG_13067; ribonucleoside-diphosphate reductase beta chain: TBFG_10235, TBFG_12012, TBFG_13064.
4. dGDP <=> dGTP. ATP + dGDP <=> ADP + dGTP (R01857, EC 2.7.4.6). Catalysed by nucleoside-diphosphate kinase: TBFG_12472.
5. New starting compound: CDP => dCDP. dCDP + Thioredoxin disulfide + H2O <=> Thioredoxin + CDP (R02024, EC 1.17.4.1). Catalysed by ribonucleoside-diphosphate reductase alpha chain: TBFG_10580, TBFG_13067; ribonucleoside-diphosphate reductase beta chain: TBFG_10235, TBFG_12012, TBFG_13064.
6. dCDP => dCTP. ATP + dCDP <=> ADP + dCTP (R02326, EC 2.7.4.6). Catalysed by nucleoside-diphosphate kinase: TBFG_12472.
7. New starting compound: UDP => dUDP. dUDP + Thioredoxin disulfide + H2O <=> Thioredoxin + UDP (R02018, EC 1.17.4.1). Catalysed by ribonucleoside-diphosphate reductase alpha chain: TBFG_10580, TBFG_13067; ribonucleoside-diphosphate reductase beta chain: TBFG_10235, TBFG_12012, TBFG_13064.
8. dUDP => dUTP. ATP + dUDP <=> ADP + dUTP (R02331, EC 2.7.4.6). Catalysed by nucleoside-diphosphate kinase: TBFG_12472.

## Further reactions
- Adenosine => Inosine. Adenosine + H2O <=> Inosine + Ammonia (R01560, EC 3.5.4.4). Catalysed by adenosine deaminase: TBFG_13344; purine-nucleoside/S-methyl-5'-thioadenosine phosphorylase / adenosine deaminase: TBFG_12179.
- Inosine <=> Hypoxanthine. Inosine + Orthophosphate <=> Hypoxanthine + alpha-D-Ribose 1-phosphate (R01863, EC 2.4.2.1). Catalysed by purine-nucleoside phosphorylase: TBFG_13336; purine-nucleoside/S-methyl-5'-thioadenosine phosphorylase / adenosine deaminase: TBFG_12179.
- Guanosine <=> Guanine. Guanosine + Orthophosphate <=> Guanine + alpha-D-Ribose 1-phosphate (R02147, EC 2.4.2.1). Catalysed by purine-nucleoside phosphorylase: TBFG_13336; purine-nucleoside/S-methyl-5'-thioadenosine phosphorylase / adenosine deaminase: TBFG_12179.
- D-Ribose 5-phosphate => 5-Phospho-alpha-D-ribose 1-diphosphate. ATP + D-Ribose 5-phosphate <=> AMP + 5-Phospho-alpha-D-ribose 1-diphosphate (R01049, EC 2.7.6.1). Catalysed by ribose-phosphate pyrophosphokinase: TBFG_11035.
- 1-(5'-Phosphoribosyl)-5-amino-4-imidazolecarboxamide <=> 5-Amino-4-imidazolecarboxyamide. 1-(5'-Phosphoribosyl)-5-amino-4-imidazolecarboxamide + Diphosphate <=> 5-Amino-4-imidazolecarboxyamide + 5-Phospho-alpha-D-ribose 1-diphosphate (R04378, EC 2.4.2.7). Catalysed by adenine phosphoribosyltransferase: TBFG_12604.
- Hypoxanthine => IMP. IMP + Diphosphate <=> Hypoxanthine + 5-Phospho-alpha-D-ribose 1-diphosphate (R01132, EC 2.4.2.8). Catalysed by hypoxanthine phosphoribosyltransferase: TBFG_13655.
- Adenine <=> Deoxyadenosine. Deoxyadenosine + Orthophosphate <=> Adenine + 2-Deoxy-D-ribose 1-phosphate (R02557, EC 2.4.2.1). Catalysed by purine-nucleoside phosphorylase: TBFG_13336.
- dAMP <=> dADP. ATP + dAMP <=> ADP + dADP (R01547, EC 2.7.4.3). Catalysed by adenylate kinase: TBFG_10747.
- Deoxyadenosine => Deoxyinosine. Deoxyadenosine + H2O <=> Deoxyinosine + Ammonia (R02556, EC 3.5.4.4). Catalysed by adenosine deaminase: TBFG_13344.
- Deoxyinosine <=> Hypoxanthine. Deoxyinosine + Orthophosphate <=> Hypoxanthine + 2-Deoxy-D-ribose 1-phosphate (R02748, EC 2.4.2.1). Catalysed by purine-nucleoside phosphorylase: TBFG_13336.
- AMP <=> Adenine. AMP + Diphosphate <=> Adenine + 5-Phospho-alpha-D-ribose 1-diphosphate (R00190, EC 2.4.2.7). Catalysed by adenine phosphoribosyltransferase: TBFG_12604.
- Inosine => Hypoxanthine. Inosine + H2O <=> Hypoxanthine + D-Ribose (R01770, EC 3.2.2.1). Catalysed by purine nucleosidase: TBFG_13427.
- Adenosine <=> AMP. ATP + Adenosine <=> ADP + AMP (R00185, EC 2.7.1.20). Catalysed by adenosine kinase: TBFG_12230.
- Adenosine => Adenine. Adenosine + H2O <=> Adenine + D-Ribose (R01245, EC 3.2.2.1). Catalysed by purine nucleosidase: TBFG_13427.
- Adenosine <=> Adenine. Adenosine + Orthophosphate <=> Adenine + alpha-D-Ribose 1-phosphate (R01561, EC 2.4.2.1). Catalysed by purine-nucleoside phosphorylase: TBFG_13336; purine-nucleoside/S-methyl-5'-thioadenosine phosphorylase / adenosine deaminase: TBFG_12179.
- Xanthine => Xanthosine 5'-phosphate. Xanthosine 5'-phosphate + Diphosphate <=> Xanthine + 5-Phospho-alpha-D-ribose 1-diphosphate (R02142, EC 2.4.2.8). Catalysed by hypoxanthine phosphoribosyltransferase: TBFG_13655.
- Xanthosine => Xanthine. Xanthosine + H2O <=> Xanthine + D-Ribose (R02143, EC 3.2.2.1). Catalysed by purine nucleosidase: TBFG_13427.
- Xanthosine <=> Xanthine. Xanthosine + Orthophosphate <=> Xanthine + alpha-D-Ribose 1-phosphate (R02297, EC 2.4.2.1). Catalysed by purine-nucleoside phosphorylase: TBFG_13336.
- Urea => HCO3- + Ammonia. Urea + 2 H2O <=> HCO3- + 2 Ammonia (R13420, EC 3.5.1.5). Catalysed by urease subunit alpha: TBFG_11878; urease subunit beta: TBFG_11877; urease subunit gamma: TBFG_11876.
- ADP => P1,P4-Bis(5'-adenosyl)tetraphosphate. ADP + ATP <=> Orthophosphate + P1,P4-Bis(5'-adenosyl)tetraphosphate (R00126, EC 2.7.7.53). Catalysed by ATP adenylyltransferase: TBFG_12632.
- ATP => AMP. ATP + H2O <=> AMP + Diphosphate (R00087, EC 3.6.1.9). Catalysed by nucleoside triphosphate diphosphatase: TBFG_11039.
- ATP => 3',5'-Cyclic AMP. ATP <=> 3',5'-Cyclic AMP + Diphosphate (R00089, EC 4.6.1.1). Catalysed by adenylate cyclase: TBFG_11290, TBFG_11641, TBFG_13674.
- 3',5'-Cyclic AMP => AMP. 3',5'-Cyclic AMP + H2O <=> AMP (R00191, EC 3.1.4.53). Catalysed by 3',5'-cyclic-AMP phosphodiesterase: TBFG_10820.
- GMP => IMP. IMP + Ammonia + NADP+ <=> GMP + NADPH + H+ (R01134, EC 1.7.1.7). Catalysed by GMP reductase: TBFG_11871.
- Guanosine => Guanine. Guanosine + H2O <=> Guanine + D-Ribose (R01677, EC 3.2.2.1). Catalysed by purine nucleosidase: TBFG_13427.
- Guanine => GMP. GMP + Diphosphate <=> Guanine + 5-Phospho-alpha-D-ribose 1-diphosphate (R01229, EC 2.4.2.8). Catalysed by hypoxanthine phosphoribosyltransferase: TBFG_13655.
- dGTP => dGMP. dGTP + H2O <=> dGMP + Diphosphate (R01855, EC 3.6.1.-). Catalysed by XTP/dITP diphosphohydrolase: TBFG_11371.
- dGMP <=> dGDP. ATP + dGMP <=> ADP + dGDP (R02090, EC 2.7.4.8). Catalysed by guanylate kinase: TBFG_11418.
- N6-Succino-2-amino-2'-deoxyadenylate => dZMP. N6-Succino-2-amino-2'-deoxyadenylate <=> dZMP + Fumarate (R12851, EC 4.3.2.2). Catalysed by adenylosuccinate lyase: TBFG_10792.
- dZMP => dZDP. dZMP + ATP <=> dZDP + ADP (R12852, EC 2.7.4.8). Catalysed by guanylate kinase: TBFG_11418.
- dZDP => dZTP. dZDP + ATP <=> dZTP + ADP (R12853, EC 2.7.4.6). Catalysed by nucleoside-diphosphate kinase: TBFG_12472.
- Deoxyguanosine <=> Guanine. Deoxyguanosine + Orthophosphate <=> Guanine + 2-Deoxy-D-ribose 1-phosphate (R01969, EC 2.4.2.1). Catalysed by purine-nucleoside phosphorylase: TBFG_13336.
- dGTP => Deoxyguanosine. dGTP + H2O <=> Deoxyguanosine + Triphosphate (R01856, EC 3.1.5.1). Catalysed by dGTPase: TBFG_12368.
- GTP => GMP. GTP + H2O <=> GMP + Diphosphate (R00426, EC 3.6.1.9). Catalysed by nucleoside triphosphate diphosphatase: TBFG_11039.
- GTP => Guanosine 3'-diphosphate 5'-triphosphate. ATP + GTP <=> AMP + Guanosine 3'-diphosphate 5'-triphosphate (R00429, EC 2.7.6.5). Catalysed by GTP diphosphokinase / guanosine-3',5'-bis(diphosphate) 3'-diphosphatase: TBFG_12603.
- Guanosine 3'-diphosphate 5'-triphosphate <=> Guanosine 3',5'-bis(diphosphate). Guanosine 3'-diphosphate 5'-triphosphate + H2O <=> Guanosine 3',5'-bis(diphosphate) + Orthophosphate (R03409, EC 3.6.1.11, 3.6.1.40). Catalysed by exopolyphosphatase / guanosine-5'-triphosphate,3'-diphosphate pyrophosphatase: TBFG_10505, TBFG_11044.
- Guanosine 3',5'-bis(diphosphate) <=> GDP. Guanosine 3',5'-bis(diphosphate) + H2O <=> GDP + Diphosphate (R00336, EC 3.1.7.2). Catalysed by GTP diphosphokinase / guanosine-3',5'-bis(diphosphate) 3'-diphosphatase: TBFG_12603.
- GTP => 3',5'-Cyclic GMP. GTP <=> 3',5'-Cyclic GMP + Diphosphate (R00434, EC 4.6.1.1). Catalysed by adenylate cyclase: TBFG_11290, TBFG_11641, TBFG_13674.
- IDP <=> ITP. ATP + IDP <=> ADP + ITP (R00722, EC 2.7.4.6). Catalysed by nucleoside-diphosphate kinase: TBFG_12472.
- ITP => IMP. ITP + H2O <=> IMP + Diphosphate (R00720, EC 3.6.1.66). Catalysed by XTP/dITP diphosphohydrolase: TBFG_11371; nucleoside triphosphate diphosphatase: TBFG_11039.
- alpha-D-Ribose 1-phosphate <=> D-Ribose 5-phosphate (R01057, EC 5.4.2.2). Catalysed by phosphoglucomutase: TBFG_13085.
- XTP => Xanthosine 5'-phosphate. XTP + H2O <=> Xanthosine 5'-phosphate + Diphosphate (R02720, EC 3.6.1.66). Catalysed by XTP/dITP diphosphohydrolase: TBFG_11371.
- dIDP <=> dITP. ATP + dIDP <=> ADP + dITP (R03530, EC 2.7.4.6). Catalysed by nucleoside-diphosphate kinase: TBFG_12472.
- dITP => 2'-Deoxyinosine 5'-phosphate. dITP + H2O <=> 2'-Deoxyinosine 5'-phosphate + Diphosphate (R03531, EC 3.6.1.66). Catalysed by XTP/dITP diphosphohydrolase: TBFG_11371.
- Sulfate => Adenylyl sulfate. ATP + Sulfate <=> Diphosphate + Adenylyl sulfate (R00529, EC 2.7.7.4). Catalysed by bifunctional enzyme CysN/CysC: TBFG_11312; sulfate adenylyltransferase subunit 2: TBFG_11311.
- Adenylyl sulfate => 3'-Phosphoadenylyl sulfate. ATP + Adenylyl sulfate <=> ADP + 3'-Phosphoadenylyl sulfate (R00509, EC 2.7.1.25). Catalysed by bifunctional enzyme CysN/CysC: TBFG_11312.
- Adenylyl sulfate => P1,P4-Bis(5'-adenosyl)tetraphosphate. Adenylyl sulfate + ATP <=> Sulfate + P1,P4-Bis(5'-adenosyl)tetraphosphate (R01618, EC 2.7.7.53). Catalysed by ATP adenylyltransferase: TBFG_12632.

## Modules complete in this genome
- De novo purine biosynthesis, PRPP + glutamine => IMP (M00048)
- Adenine ribonucleotide biosynthesis, IMP => ADP,ATP (M00049)
- Guanine ribonucleotide biosynthesis, IMP => GDP,GTP (M00050)
- Deoxyribonucleotide biosynthesis, ADP/GDP/CDP/UDP => dATP/dGTP/dCTP/dUTP (M00053)
- PRPP biosynthesis, ribose-5P => PRPP (M00005)
